AGORA2 Staphylococcus aureus subsp aureus 21200: Citric acid cycle
Organism: Staphylococcus aureus subsp aureus 21200
22 reactions and 23 genes.

- Citrate ⇌ cis-Aconitate + H2O in the cytosol. aconitase (half-reaction A, Citrate hydro-lyase) (EC 4.2.1.3), encoded by SA21200_RS05040 and unknown gene.
- cis-Aconitate + H2O ⇌ Isocitrate in the cytosol. aconitase (half-reaction B, Isocitrate hydro-lyase) (EC 4.2.1.3), encoded by SA21200_RS05040 and unknown gene.
- Isocitrate + NAD+ → 2-Oxoglutarate + CO2 + NADH in the cytosol. isocitrate dehydrogenase NAD irreversible, no gene assigned.
- CO2 + Reduced ferredoxin + Succinyl-CoA ⇌ 2-Oxoglutarate + CoA + Oxidized ferredoxin + H+ in the cytosol. 2-oxoglutarate synthase (rev) (EC 1.2.7.3), encoded by 904730.3.2036_15.peg or 904730.3.2037_14.peg.
- 2-Oxoglutarate + H+ + Thiamine diphosphate → 3-Carboxy-1-hydroxypropyl-ThPP + CO2 in the cytosol. 2-oxoglutarate dehydrogenase (EC 1.2.4.2), encoded by 904730.3.281_12.peg or 904730.3.282_11.peg.
- 3-Carboxy-1-hydroxypropyl-ThPP + lipoamide ⇌ S-Succinyldihydrolipoamide + Thiamine diphosphate in the cytosol. 3-Carboxy-1-hydroxypropyl-ThPP:lipoamide (EC 1.2.4.2), encoded by 904730.3.281_12.peg or 904730.3.282_11.peg.
- Isocitrate + NADP+ → 2-Oxoglutarate + CO2 + NADPH in the cytosol. Isocitrate Dehydrogenase (NADP) (EC 1.1.1.42), encoded by 904730.3.545_7.peg.
- Citrate + CoA + H+ ⇌ Acetyl-CoA + H2O + Oxaloacetate in the cytosol. Oxaloacetate synthase, reversible (EC 2.3.3.1, 2.3.3.3, 4.1.3.7), encoded by 904730.3.546.peg.
- L-malate + NAD+ ⇌ H+ + NADH + Oxaloacetate in the cytosol. Malate Dehydrogenase (EC 1.1.1.299, 1.1.1.37), encoded by 904730.3.108_38.peg or 904730.3.7_38.peg.
- ATP + Oxaloacetate → ADP + CO2 + Phosphoenolpyruvate in the cytosol. phosphoenolpyruvate carboxykinase (EC 4.1.1.49), encoded by 904730.3.1130_20.peg.
- FADH2 + Ubiquinone-8 ⇌ FAD + Ubiquinol-8 in the cytosol. succinate dehyrdogenase (EC 1.3.99.1), encoded by (SA21200_RS14780 and SA21200_RS14775) or SA21200_RS14785.
- Fumarate + Ubiquinol-8 → Ubiquinone-8 + Succinate in the cytosol. fumarate reductase (EC 1.3.99.1), no gene assigned.
- FAD + Succinate ⇌ FADH2 + Fumarate in the cytosol. succinate dehydrogenase (EC 1.3.5.2), encoded by SA21200_RS14775 and SA21200_RS14785 and SA21200_RS14780.
- Fumarate + H2O ⇌ L-malate in the cytosol. Fumarase (EC 4.2.1.2), encoded by 904730.3.1572_36.peg.
- FAD + L-malate → FADH2 + Oxaloacetate in the cytosol. (S)-Malate:FAD oxidoreductase, irreversible, encoded by SA21200_RS04530 or SA21200_RS12095.
- L-malate + Ubiquinone-8 → Oxaloacetate + Ubiquinol-8 in the cytosol. Malate dehydrogenase (ubiquinone 8 as acceptor) (EC 1.1.5.4), encoded by 904730.3.1643_40.peg.
- L-malate + Menaquinone 8 → Menaquinol 8 + Oxaloacetate in the cytosol. Malate dehydrogenase (menaquinone 8 as acceptor) (EC 1.1.5.4), encoded by 904730.3.1643_40.peg.
- L-malate + NAD+ → CO2 + NADH + Pyruvate in the cytosol. malic enzyme (NAD) (EC 1.1.1.38), encoded by SA21200_RS08150.
- Ubiquinone-8 + Succinate → Fumarate + Ubiquinol-8 in the cytosol. succinate dehydrogenase (irreversible) (EC 1.3.5.2), encoded by 904730.3.2176_28.peg or 904730.3.2177_27.peg or 904730.3.2178_32.peg.
- Menaquinone 8 + Succinate → Fumarate + Menaquinol 8 in the cytosol. succinate dehydrogenase (irreversible) (menaquinone8), encoded by 904730.3.2176_28.peg or 904730.3.2177_27.peg or 904730.3.2178_32.peg.
- ATP + CoA + Succinate ⇌ ADP + phosphate + Succinyl-CoA in the cytosol. succinyl-CoA synthetase (ADP-forming) (EC 6.2.1.5), encoded by 904730.3.2080_20.peg or 904730.3.2081_21.peg.
- dihydrolipoamide + Succinyl-CoA → S-Succinyldihydrolipoamide + CoA in the cytosol. succinyl-CoA:enzyme N6-(dihydrolipoyl)lysine S-succinyltransferase, irreversible, encoded by 904730.3.281_12.peg or 904730.3.282_11.peg.

Genes: 904730.3.281_12.peg, 904730.3.282_11.peg, SA21200_RS05040, 904730.3.1572_36.peg, 904730.3.545_7.peg, SA21200_RS04530, SA21200_RS12095, 904730.3.108_38.peg, 904730.3.7_38.peg, 904730.3.1643_40.peg, SA21200_RS08150, 904730.3.546.peg, 904730.3.2036_15.peg, 904730.3.2037_14.peg, 904730.3.1130_20.peg, SA21200_RS14775, SA21200_RS14785, SA21200_RS14780, 904730.3.2176_28.peg, 904730.3.2177_27.peg, 904730.3.2178_32.peg, 904730.3.2080_20.peg, 904730.3.2081_21.peg